One subsystem of iECH74115_1262 (pascalaldo/bigg_models_data), a genome-scale metabolic model of an organism or community that the file does not name: 141 reactions and 78 genes.

1. 2',3'-cyclic-nucleotide phosphodiesterase (UMP) (periplasm), EC 3.1.4.16
   H2O + 2',3'-Cyclic UMP -> 3'-UMP + H+  (periplasm)
   Genes: ECH74115_5730

2. 3'-nucleotidase (UMP) (periplasm), EC 3.1.3.6
   3'-UMP + H2O -> Uridine + Phosphate  (periplasm)
   Genes: ECH74115_5730

3. 2',3'-cyclic-nucleotide phosphodiesterase (CMP) (periplasm), EC 3.1.4.16
   2',3'-Cyclic CMP + H2O -> H+ + 3'-cmp  (periplasm)
   Genes: ECH74115_5730

4. 3'-nucleotidase (CMP) (periplasm), EC 3.1.3.6
   H2O + 3'-cmp -> Cytidine + Phosphate  (periplasm)
   Genes: ECH74115_5730

5. 2',3'-cyclic-nucleotide phosphodiesterase (AMP) (periplasm), EC 3.1.4.16
   2',3'-Cyclic AMP + H2O -> 3'-AMP + H+  (periplasm)
   Genes: ECH74115_5730

6. 3'-nucleotidase (AMP) (periplasm), EC 3.1.3.6
   H2O + 3'-AMP -> Phosphate + Adenosine  (periplasm)
   Genes: ECH74115_5730

7. 2',3'-cyclic-nucleotide phosphodiesterase (GMP) (periplasm), EC 3.1.4.16
   H2O + 2',3'-Cyclic GMP -> H+ + 3'-GMP  (periplasm)
   Genes: ECH74115_5730

8. 3'-nucleotidase (GMP) (periplasm), EC 3.1.3.6
   H2O + 3'-GMP -> Phosphate + Guanosine  (periplasm)
   Genes: ECH74115_5730

9. adenylate kinase, EC 2.7.4.3
   AMP + ATP <-> 2 ADP  (cytosol)
   Genes: ECH74115_0566

10. adentylate kinase (GTP), EC 2.7.4.10, 2.7.4.4
   AMP + GTP <-> ADP + GDP  (cytosol)
   Genes: ECH74115_0566

11. adenylate cyclase, EC 4.6.1.1
   ATP -> cAMP + Diphosphate  (cytosol)
   Genes: ECH74115_5244

12. 3',5'-cyclic-nucleotide phosphodiesterase, EC 3.1.4.17, 3.1.4.53
   cAMP + H2O -> AMP + H+  (cytosol)
   Genes: dosP

13. ADPribose diphosphatase, EC 3.6.1.13
   ADPribose + H2O -> AMP + 2 H+ + alpha-D-Ribose 5-phosphate  (cytosol)
   Genes: ECH74115_4702 or ECH74115_4348

14. AMP nucleosidase, EC 3.2.2.4
   AMP + H2O -> Adenine + alpha-D-Ribose 5-phosphate  (cytosol)
   Genes: ECH74115_2824

15. adenine deaminase, EC 3.5.4.2
   H+ + Adenine + H2O -> Hypoxanthine + Ammonium  (cytosol)
   Genes: ECH74115_5095

16. hypoxanthine dehydrogenase, EC 1.17.1.4
   NAD+ + Hypoxanthine + H2O -> Xanthine + NADH + H+  (cytosol)
   Genes: ECH74115_4156 and ECH74115_4157 and ECH74115_4158

17. xanthine dehydrogenase, EC 1.17.1.4
   NAD+ + Xanthine + H2O -> Urate + NADH + H+  (cytosol)
   Genes: ECH74115_4156 and ECH74115_4157 and ECH74115_4158

18. xanthine phosphoribosyltransferase, EC 2.4.2.22, 2.4.2.8
   Xanthine + 5-Phospho-alpha-D-ribose 1-diphosphate -> Diphosphate + Xanthosine 5'-phosphate  (cytosol)
   Genes: ECH74115_0283

19. 5'-nucleotidase (XMP), EC 3.1.3.5
   Xanthosine 5'-phosphate + H2O -> Xanthosine + Phosphate  (cytosol)
   Genes: ECH74115_3995

20. Xanthosine hydrolase, EC 3.2.2.1
   Xanthosine + H2O -> Xanthine + D-Ribose  (cytosol)
   Genes: ECH74115_0032

21. purine nucleoside phosphorylase Xanthosine, EC 2.4.2.-, 2.4.2.1
   Xanthosine + Phosphate <-> alpha-D-Ribose 1-phosphate + Xanthine  (cytosol)
   Genes: xapA

22. purine-nucleoside phosphorylase (Adenosine), EC 2.4.2.1
   Adenosine + Phosphate <-> alpha-D-Ribose 1-phosphate + Adenine  (cytosol)
   Genes: ECH74115_5899

23. adenine phosphoribosyltransferase, EC 2.4.2.7, 2.4.2.8
   Adenine + 5-Phospho-alpha-D-ribose 1-diphosphate -> Diphosphate + AMP  (cytosol)
   Genes: ECH74115_0559

24. purine-nucleoside phosphorylase (Deoxyadenosine), EC 2.4.2.1
   Phosphate + Deoxyadenosine <-> 2-Deoxy-D-ribose 1-phosphate + Adenine  (cytosol)
   Genes: ECH74115_5899

25. deoxyuridine phosphorylase, EC 2.4.2.1, 2.4.2.2, 2.4.2.3
   Deoxyuridine + Phosphate <-> Uracil + 2-Deoxy-D-ribose 1-phosphate  (cytosol)
   Genes: ECH74115_5897 or ECH74115_5899

26. purine-nucleoside phosphorylase (Deoxyguanosine), EC 2.4.2.1, 2.4.2.4
   Deoxyguanosine + Phosphate <-> 2-Deoxy-D-ribose 1-phosphate + Guanine  (cytosol)
   Genes: ECH74115_5899

27. purine-nucleoside phosphorylase (Deoxyinosine), EC 2.4.2.1, 2.4.2.4
   Deoxyinosine + Phosphate <-> 2-Deoxy-D-ribose 1-phosphate + Hypoxanthine  (cytosol)
   Genes: ECH74115_5899

28. thymidine phosphorylase, EC 2.4.2.2, 2.4.2.4
   Thymidine + Phosphate <-> Thymine + 2-Deoxy-D-ribose 1-phosphate  (cytosol)
   Genes: ECH74115_5897

29. hypoxanthine phosphoribosyltransferase (Hypoxanthine), EC 2.4.2.8
   Hypoxanthine + 5-Phospho-alpha-D-ribose 1-diphosphate -> Diphosphate + IMP  (cytosol)
   Genes: ECH74115_0283 or ECH74115_0133

30. 5'-nucleotidase (IMP), EC 3.1.3.5, 3.1.3.99
   IMP + H2O -> Inosine + Phosphate  (cytosol)
   Genes: ECH74115_3995

31. Inosine hydrolase, EC 3.2.2.1, 3.2.2.2, 3.2.2.8
   Inosine + H2O -> Hypoxanthine + D-Ribose  (cytosol)
   Genes: ECH74115_0032

32. purine-nucleoside phosphorylase (Inosine), EC 2.4.2.1, 2.4.2.15
   Inosine + Phosphate <-> alpha-D-Ribose 1-phosphate + Hypoxanthine  (cytosol)
   Genes: ECH74115_5899

33. purine-nucleoside phosphorylase (Guanosine), EC 2.4.2.1, 2.4.2.15
   Guanosine + Phosphate <-> alpha-D-Ribose 1-phosphate + Guanine  (cytosol)
   Genes: ECH74115_5899

34. guanine deaminase, EC 3.5.4.3
   Guanine + H+ + H2O -> Xanthine + Ammonium  (cytosol)
   Genes: ECH74115_4173

35. guanine phosphoribosyltransferase, EC 2.4.2.22, 2.4.2.7, 2.4.2.8
   Guanine + 5-Phospho-alpha-D-ribose 1-diphosphate -> Diphosphate + GMP  (cytosol)
   Genes: ECH74115_0283 or ECH74115_0133

36. guanylate kinase (GMP:ATP), EC 2.7.4.8
   ATP + GMP <-> ADP + GDP  (cytosol)
   Genes: ECH74115_5020

37. 5'-nucleotidase (GMP), EC 3.1.3.5
   GMP + H2O -> Guanosine + Phosphate  (cytosol)
   Genes: ECH74115_3995

38. guanosine kinase, EC 2.7.1.73
   Guanosine + ATP -> ADP + GMP + H+  (cytosol)
   Genes: ECH74115_0569

39. pyrimidine-nucleoside phosphorylase (uracil), EC 2.4.2.2, 2.4.2.3
   Uridine + Phosphate <-> alpha-D-Ribose 1-phosphate + Uracil  (cytosol)
   Genes: ECH74115_5272

40. dihydrouracil dehydrogenase (NAD), EC 1.3.1.1
   NAD+ + 5,6-dihydrouracil <-> Uracil + NADH + H+  (cytosol)
   Genes: ECH74115_3279 and ECH74115_3278

41. pyrimidine oxygenase
   Uracil + NADH + H+ + O2 -> Ureidoacrylate peracid + NAD+  (cytosol)
   Genes: ECH74115_1249 and ECH74115_1244

42. peroxyureidoacrylate hydrolase, EC 3.5.1.110
   Ureidoacrylate peracid + H2O -> Carbamate + H+ + Peroxyaminoacrylate  (cytosol)
   Genes: ECH74115_1248

43. carbamate deaminase, EC 3.5.1.110, 4.2.1.104
   Carbamate + 2 H+ -> CO2 + Ammonium  (cytosol)
   Genes: none (spontaneous)

44. peroxyaminoacrylate reductase
   NADH + Peroxyaminoacrylate -> NAD+ + 3-Aminoacrylate + H2O  (cytosol)
   Genes: rutC

45. 3-aminoacrylate hydrolase, EC 3.5.1.-
   3-Aminoacrylate + H+ + H2O -> Ammonium + Malonate semialdehyde  (cytosol)
   Genes: ECH74115_1246

46. malonic semialdehyde reductase, EC 1.1.1.-, 1.1.1.298
   H+ + NADPH + Malonate semialdehyde -> 3-Hydroxypropanoate + NADP+  (cytosol)
   Genes: ECH74115_1245 or ECH74115_2155

47. uracil phosphoribosyltransferase, EC 2.4.2.9
   Uracil + 5-Phospho-alpha-D-ribose 1-diphosphate -> UMP + Diphosphate  (cytosol)
   Genes: ECH74115_3720

48. 5'-nucleotidase (UMP), EC 3.1.3.5
   UMP + H2O -> Uridine + Phosphate  (cytosol)
   Genes: ECH74115_3995 or ECH74115_5886

49. uridine kinase (GTP:Uridine), EC 2.7.1.48
   Uridine + GTP -> UMP + GDP + H+  (cytosol)
   Genes: ECH74115_3003

50. UMP kinase, EC 2.7.4.14, 2.7.4.22, 2.7.4.4
   UMP + ATP <-> ADP + UDP  (cytosol)
   Genes: ECH74115_1071 or ECH74115_0181

51. insosine kinase, EC 2.7.1.73
   Inosine + ATP -> ADP + IMP + H+  (cytosol)
   Genes: ECH74115_0569

52. Ap4A synthetase, EC 2.7.7
   2 ATP + H+ -> Diphosphate + P1,P4-Bis(5'-adenosyl) tetraphosphate  (cytosol)
   Genes: ECH74115_4180

53. Ap4A hydrolase, EC 3.6.1.41
   P1,P4-Bis(5'-adenosyl) tetraphosphate + H2O -> 2 ADP + 2 H+  (cytosol)
   Genes: ECH74115_0054

54. Ap5A hydrolase, EC 3.6.1.61
   P1,P5-Bis(5'-adenosyl) pentaphosphate + H2O -> ADP + ATP + 2 H+  (cytosol)
   Genes: ECH74115_0054

55. ATP amine hydrolysis (spontaneous), EC 3.5.4.17, 3.5.4.18
   ATP + H+ + H2O -> ITP + Ammonium  (cytosol)
   Genes: none (spontaneous)

56. adentylate kinase (ITP)
   ITP + AMP <-> IDP + ADP  (cytosol)
   Genes: ECH74115_0566

57. nucleoside-triphosphatase (ITP), EC 3.6.1, 3.6.1.5
   ITP + H2O -> IDP + Phosphate + H+  (cytosol)
   Genes: ECH74115_5677 or ECH74115_5909

58. Nucleoside triphosphate pyrophosphorylase (itp), EC 3.6.1.-, 3.6.1.8, 3.6.1.9
   ITP + H2O -> IMP + Diphosphate + H+  (cytosol)
   Genes: ECH74115_4257

59. CMP nucleosidase, EC 3.2.2.10
   CMP + H2O -> alpha-D-Ribose 5-phosphate + Cytosine  (cytosol)

60. Cytosine deaminase, EC 3.5.4.1
   Cytosine + H+ + H2O -> Uracil + Ammonium  (cytosol)
   Genes: ECH74115_0410

61. cytidylate kinase (CMP), EC 2.7.4.14, 2.7.4.25
   ATP + CMP <-> ADP + CDP  (cytosol)
   Genes: ECH74115_1071

62. nucleoside-diphosphate kinase (ATP:CDP), EC 2.7.4.6
   ATP + CDP <-> ADP + CTP  (cytosol)
   Genes: ECH74115_3743 or ECH74115_0566

63. nucleoside-triphosphatase (CTP), EC 3.6.1.15, 3.6.1.5
   CTP + H2O -> Phosphate + H+ + CDP  (cytosol)
   Genes: ECH74115_5677

64. ribonucleoside-diphosphate reductase (CDP), EC 1.17.4.1
   Reduced thioredoxin + CDP -> dCDP + Oxidized thioredoxin + H2O  (cytosol)
   Genes: ((ECH74115_3368 and ECH74115_3369) and ECH74115_5214) or ((ECH74115_3368 and ECH74115_3369) and ECH74115_3819)

65. cytidylate kinase (dCMP), EC 2.7.4.13, 2.7.4.14, 2.7.4.25
   ATP + dCMP <-> dCDP + ADP  (cytosol)
   Genes: ECH74115_1071

66. nucleoside-diphosphate kinase (ATP:dCDP), EC 2.7.4.6
   dCDP + ATP <-> ADP + dCTP  (cytosol)
   Genes: ECH74115_0566 or ECH74115_3743

67. dCTP deaminase, EC 3.5.4.13
   H+ + dCTP + H2O -> dUTP + Ammonium  (cytosol)
   Genes: ECH74115_3002

68. dUTP diphosphatase, EC 3.6.1.-, 3.6.1.23, 3.6.1.9
   dUTP + H2O -> Diphosphate + H+ + dUMP  (cytosol)
   Genes: ECH74115_5010 or ECH74115_3392

69. 5'-nucleotidase (dUMP), EC 3.1.3.5, 3.1.3.89
   dUMP + H2O -> Deoxyuridine + Phosphate  (cytosol)
   Genes: ECH74115_3430 or ECH74115_3995 or ECH74115_5886

70. deoxyuridine kinase (ATP:Deoxyuridine), EC 2.7.1.145, 2.7.1.21
   Deoxyuridine + ATP -> ADP + H+ + dUMP  (cytosol)
   Genes: ECH74115_1724

71. thymidylate synthase, EC 2.1.1.45
   5,10-Methylenetetrahydrofolate + dUMP -> dTMP + 7,8-Dihydrofolate  (cytosol)
   Genes: ECH74115_4093

72. dTMP kinase, EC 2.7.4.12, 2.7.4.13, 2.7.4.9
   dTMP + ATP <-> ADP + dTDP  (cytosol)
   Genes: ECH74115_1477

73. nucleoside-diphosphate kinase (ATP:dTDP), EC 2.7.4.6
   ATP + dTDP <-> dTTP + ADP  (cytosol)
   Genes: ECH74115_0566 or ECH74115_3743

74. Nucleoside triphosphate pyrophosphorylase (dttp), EC 3.6.1.19, 3.6.1.9
   dTTP + H2O -> dTMP + Diphosphate + H+  (cytosol)
   Genes: ECH74115_4041 or ECH74115_3392

75. 5'-nucleotidase (dTMP), EC 3.1.3.35, 3.1.3.5, 3.1.3.89
   H2O + dTMP -> Phosphate + Thymidine  (cytosol)
   Genes: ECH74115_3430 or ECH74115_3995 or ECH74115_5886

76. thymidine kinase (ATP:thymidine), EC 2.7.1.145, 2.7.1.21
   Thymidine + ATP -> ADP + dTMP + H+  (cytosol)
   Genes: ECH74115_1724

77. uridylate kinase dUMP, EC 2.7.4.13, 2.7.4.4, 2.7.4.9
   dUMP + ATP <-> dUDP + ADP  (cytosol)
   Genes: ECH74115_0181

78. nucleoside-diphosphate kinase (ATP:dUDP), EC 2.7.4.6
   ATP + dUDP <-> dUTP + ADP  (cytosol)
   Genes: ECH74115_3743 or ECH74115_0566

79. Nucleoside triphosphate pyrophosphorylase (dctp), EC 3.6.1.12, 3.6.1.65, 3.6.1.9
   dCTP + H2O -> Diphosphate + H+ + dCMP  (cytosol)
   Genes: ECH74115_4041 or ECH74115_3392 or ECH74115_2479

80. 5'-nucleotidase (dCMP), EC 3.1.3.5, 3.1.3.89
   dCMP + H2O -> Deoxycytidine + Phosphate  (cytosol)
   Genes: ECH74115_3995 or ECH74115_3430

81. deoxycytidine deaminase, EC 3.5.4.5
   Deoxycytidine + H+ + H2O -> Deoxyuridine + Ammonium  (cytosol)
   Genes: ECH74115_3275

82. ribonucleoside-diphosphate reductase (CDP) (glutaredoxin)
   glutaredoxin (reduced) + CDP -> dCDP + glutaredoxin (oxidized) + H2O  (cytosol)
   Genes: (ECH74115_1003 and (ECH74115_3919 and ECH74115_3920)) or (ECH74115_4983 and (ECH74115_3919 and ECH74115_3920)) or (ECH74115_2366 and (ECH74115_3919 and ECH74115_3920)) or (ECH74115_1443 and (ECH74115_3919 and ECH74115_3920))

83. Nucleoside triphosphate pyrophosphorylase (ctp), EC 3.6.1.65, 3.6.1.8, 3.6.1.9
   CTP + H2O -> Diphosphate + CMP + H+  (cytosol)
   Genes: ECH74115_2479 or ECH74115_4041

84. ribonucleoside-triphosphate reductase (CTP) (flavodoxin)
   CTP + 2 Flavodoxin reduced + 2 H+ -> 2 flavodoxin semi oxidized + dCTP + H2O  (cytosol)
   Genes: (ECH74115_0779 and ECH74115_5379 and ECH74115_5758 and ECH74115_5756) or (ECH74115_4186 and ECH74115_5379 and ECH74115_5758 and ECH74115_5756) or (ECH74115_0779 and ECH74115_5758) or (ECH74115_4186 and ECH74115_5758)

85. Gp4G hydrolase
   P1,P4-Bis(5'-guanosyl) tetraphosphate + H2O -> 2 GDP + 2 H+  (cytosol)
   Genes: ECH74115_0054

86. GTP amine hydrolysis (spontaneous)
   GTP + H+ + H2O -> XTP + Ammonium  (cytosol)
   Genes: none (spontaneous)

87. nucleoside-triphosphatase (XTP), EC 3.6.1
   XTP + H2O -> Phosphate + H+ + XDP  (cytosol)
   Genes: ECH74115_5909

88. Nucleoside triphosphate pyrophosphorylase (xtp), EC 3.6.1.-, 3.6.1.66
   XTP + H2O -> Diphosphate + H+ + Xanthosine 5'-phosphate  (cytosol)
   Genes: ECH74115_4257

89. guanylate cyclase, EC 4.6.1.1, 4.6.1.2
   GTP -> Diphosphate + 3',5'-Cyclic GMP  (cytosol)

90. 3',5'-cyclic-nucleotide phosphodiesterase, EC 3.1.4.17, 3.1.4.35
   3',5'-Cyclic GMP + H2O -> GMP + H+  (cytosol)
   Genes: dosP

91. nucleoside-diphosphate kinase (ATP:GDP), EC 2.7.4.6
   GDP + ATP <-> ADP + GTP  (cytosol)
   Genes: ECH74115_0566 or ECH74115_3743

92. nucleoside-diphosphate kinase (ATP:UDP), EC 2.7.4.6
   ATP + UDP <-> ADP + UTP  (cytosol)
   Genes: ECH74115_0566 or ECH74115_3743

93. Nucleoside triphosphate pyrophosphorylase (utp), EC 3.6.1.8, 3.6.1.9
   UTP + H2O -> UMP + Diphosphate + H+  (cytosol)
   Genes: ECH74115_4041

94. ribonucleoside-triphosphate reductase (UTP) (flavodoxin)
   UTP + 2 Flavodoxin reduced + 2 H+ -> dUTP + 2 flavodoxin semi oxidized + H2O  (cytosol)
   Genes: (ECH74115_0779 and ECH74115_5379 and ECH74115_5758 and ECH74115_5756) or (ECH74115_4186 and ECH74115_5379 and ECH74115_5758 and ECH74115_5756) or (ECH74115_0779 and ECH74115_5758) or (ECH74115_4186 and ECH74115_5758)

95. nicotinate-nucleotide adenylyltransferase, EC 2.7.7.1, 2.7.7.18
   Nicotinate D-ribonucleotide + ATP + H+ <-> Diphosphate + Deamino-NAD+  (cytosol)
   Genes: ECH74115_0728

96. 5'-nucleotidase (XMP), EC 3.1.3.5
   Xanthosine 5'-phosphate + H2O -> Xanthosine + Phosphate  (periplasm)
   Genes: ECH74115_0572 or ECH74115_5558

97. 5'-nucleotidase (IMP), EC 3.1.3.5, 3.1.3.99
   IMP + H2O -> Inosine + Phosphate  (periplasm)
   Genes: ECH74115_0572 or ECH74115_5558

98. 5'-nucleotidase (dIMP) (periplasm)
   dIMP + H2O -> Deoxyinosine + Phosphate  (periplasm)
   Genes: ECH74115_0572 or ECH74115_5558

99. 5'-nucleotidase (dUMP), EC 3.1.3.5, 3.1.3.89
   dUMP + H2O -> Deoxyuridine + Phosphate  (periplasm)
   Genes: ECH74115_0572 or ECH74115_5558

100. 5'-nucleotidase (UMP), EC 3.1.3.5
   UMP + H2O -> Uridine + Phosphate  (periplasm)
   Genes: ECH74115_0572 or ECH74115_5558

101. 5'-nucleotidase (dCMP), EC 3.1.3.5, 3.1.3.89
   H2O + dCMP -> Phosphate + Deoxycytidine  (periplasm)
   Genes: ECH74115_0572 or ECH74115_5558

102. 5'-nucleotidase (CMP), EC 3.1.3.5, 3.1.3.91
   CMP + H2O -> Phosphate + Cytidine  (cytosol)
   Genes: ECH74115_3995

103. cytidine deaminase, EC 3.5.4.5
   H+ + Cytidine + H2O -> Uridine + Ammonium  (cytosol)
   Genes: ECH74115_3275

104. cytidine kinase (GTP), EC 2.7.1.213, 2.7.1.48
   GTP + Cytidine -> CMP + GDP + H+  (cytosol)
   Genes: ECH74115_3003

105. 5'-nucleotidase (CMP), EC 3.1.3.5, 3.1.3.91
   H2O + CMP -> Cytidine + Phosphate  (periplasm)
   Genes: ECH74115_0572 or ECH74115_5558

106. 5'-nucleotidase (dTMP), EC 3.1.3.35, 3.1.3.5, 3.1.3.89
   dTMP + H2O -> Thymidine + Phosphate  (periplasm)
   Genes: ECH74115_0572 or ECH74115_5558

107. 5'-nucleotidase (dAMP), EC 3.1.3.5, 3.1.3.89
   H2O + dAMP -> Deoxyadenosine + Phosphate  (periplasm)
   Genes: ECH74115_0572 or ECH74115_5558

108. 5'-nucleotidase (AMP), EC 3.1.3.5
   AMP + H2O -> Adenosine + Phosphate  (cytosol)
   Genes: ECH74115_3995

109. Adenosine deaminase, EC 3.5.4.4
   Adenosine + H+ + H2O -> Inosine + Ammonium  (cytosol)
   Genes: ECH74115_2335

110. adenosine kinase, EC 2.7.1.20, 2.7.1.74
   Adenosine + ATP -> ADP + AMP + H+  (cytosol)
   Genes: ECH74115_0566

111. 5'-nucleotidase (AMP), EC 3.1.3.5
   AMP + H2O -> Adenosine + Phosphate  (periplasm)
   Genes: ECH74115_0572 or ECH74115_5558

112. 5'-nucleotidase (dGMP), EC 3.1.3.5, 3.1.3.89
   dGMP + H2O -> Deoxyguanosine + Phosphate  (periplasm)
   Genes: ECH74115_0572 or ECH74115_5558

113. 5'-nucleotidase (GMP), EC 3.1.3.5
   GMP + H2O -> Phosphate + Guanosine  (periplasm)
   Genes: ECH74115_0572 or ECH74115_5558

114. nucleoside-triphosphatase (ATP), EC 3.6.1.15, 3.6.1.3, 3.6.1.5
   ATP + H2O -> ADP + Phosphate + H+  (cytosol)
   Genes: ECH74115_0741 or ECH74115_5677

115. nucleoside-triphosphatase (GTP), EC 3.6.1.15, 3.6.1.5, 3.6.5.1
   GTP + H2O -> GDP + Phosphate + H+  (cytosol)
   Genes: ECH74115_5677

116. nucleoside-triphosphatase (GTP) (periplasm), EC 3.6.1.15, 3.6.1.5, 3.6.5.1
   GTP + H2O -> GDP + H+ + Phosphate  (periplasm)
   Genes: ECH74115_1216

117. Nucleoside triphosphate pyrophosphorylase (gtp), EC 3.6.1.-, 3.6.1.8, 3.6.1.9
   GTP + H2O -> Diphosphate + GMP + H+  (cytosol)
   Genes: ECH74115_0107 or ECH74115_4041

118. Nucleoside triphosphate pyrophosphorylase (atp), EC 3.6.1.8, 3.6.1.9
   ATP + H2O -> Diphosphate + AMP + H+  (cytosol)
   Genes: ECH74115_4041

119. Nucleoside triphosphate tripolyhydrolase
   GTP + H2O -> Guanosine + Inorganic triphosphate  (cytosol)
   Genes: ECH74115_0170

120. ribonucleoside-diphosphate reductase (ADP), EC 1.17.4.1
   ADP + Reduced thioredoxin -> Oxidized thioredoxin + H2O + dADP  (cytosol)
   Genes: ((ECH74115_3368 and ECH74115_3369) and ECH74115_3819) or ((ECH74115_3368 and ECH74115_3369) and ECH74115_5214)

121. deoxyadenylate kinase, EC 2.7.4.11, 2.7.4.13, 2.7.4.3
   ATP + dAMP <-> ADP + dADP  (cytosol)
   Genes: ECH74115_0566

122. nucleoside-diphosphate kinase (ATP:dADP), EC 2.7.4.6
   ATP + dADP <-> ADP + dATP  (cytosol)
   Genes: ECH74115_0566 or ECH74115_3743

123. dATP amine hydrolysis (spontaneous)
   H+ + H2O + dATP -> dITP + Ammonium  (cytosol)
   Genes: none (spontaneous)

124. nucleoside-triphosphatase (dITP)
   dITP + H2O -> Phosphate + H+ + dIDP  (cytosol)
   Genes: ECH74115_5909

125. Nucleoside triphosphate pyrophosphorylase (ditp), EC 3.6.1.-, 3.6.1.66
   dITP + H2O -> Diphosphate + dIMP + H+  (cytosol)
   Genes: ECH74115_4257

126. 5'-nucleotidase (dIMP)
   dIMP + H2O -> Deoxyinosine + Phosphate  (cytosol)
   Genes: ECH74115_3430 or ECH74115_3995

127. Nucleoside triphosphate pyrophosphorylase (datp), EC 3.6.1.19, 3.6.1.9
   H2O + dATP -> Diphosphate + dAMP + H+  (cytosol)
   Genes: ECH74115_4041 or ECH74115_2601

128. 5'-nucleotidase (dAMP), EC 3.1.3.5, 3.1.3.89
   dAMP + H2O -> Phosphate + Deoxyadenosine  (cytosol)
   Genes: ECH74115_3430 or ECH74115_3995

129. Deoxyadenosine deaminase, EC 3.5.4.4
   Deoxyadenosine + H+ + H2O -> Deoxyinosine + Ammonium  (cytosol)
   Genes: ECH74115_2335

130. ribonucleoside-diphosphate reductase (ADP) (glutaredoxin)
   ADP + glutaredoxin (reduced) -> dADP + glutaredoxin (oxidized) + H2O  (cytosol)
   Genes: (ECH74115_1443 and (ECH74115_3919 and ECH74115_3920)) or (ECH74115_4983 and (ECH74115_3919 and ECH74115_3920)) or (ECH74115_2366 and (ECH74115_3919 and ECH74115_3920)) or (ECH74115_1003 and (ECH74115_3919 and ECH74115_3920))

131. ribonucleoside-diphosphate reductase (GDP), EC 1.17.4.1
   GDP + Reduced thioredoxin -> Oxidized thioredoxin + dGDP + H2O  (cytosol)
   Genes: ((ECH74115_3368 and ECH74115_3369) and ECH74115_5214) or ((ECH74115_3368 and ECH74115_3369) and ECH74115_3819)

132. deoxyguanylate kinase (dGMP:ATP), EC 2.7.4.12, 2.7.4.13, 2.7.4.8
   ATP + dGMP <-> ADP + dGDP  (cytosol)
   Genes: ECH74115_5020

133. nucleoside-diphosphate kinase (ATP:dGDP), EC 2.7.4.6
   dGDP + ATP <-> ADP + dGTP  (cytosol)
   Genes: ECH74115_0566 or ECH74115_3743

134. Nucleoside triphosphate pyrophosphorylase (dgtp), EC 3.6.1.-, 3.6.1.19, 3.6.1.9
   dGTP + H2O -> Diphosphate + H+ + dGMP  (cytosol)
   Genes: ECH74115_0107 or ECH74115_4041

135. 5'-nucleotidase (dGMP), EC 3.1.3.5, 3.1.3.89
   H2O + dGMP -> Deoxyguanosine + Phosphate  (cytosol)
   Genes: ECH74115_3430 or ECH74115_3995

136. Nucleoside triphosphate tripolyhydrolase, EC 3.1.5.1
   dGTP + H2O -> Deoxyguanosine + Inorganic triphosphate  (cytosol)
   Genes: ECH74115_0170

137. ribonucleoside-diphosphate reductase (GDP) (glutaredoxin)
   GDP + glutaredoxin (reduced) -> dGDP + H2O + glutaredoxin (oxidized)  (cytosol)
   Genes: (ECH74115_1003 and (ECH74115_3919 and ECH74115_3920)) or (ECH74115_4983 and (ECH74115_3919 and ECH74115_3920)) or (ECH74115_1443 and (ECH74115_3919 and ECH74115_3920)) or (ECH74115_2366 and (ECH74115_3919 and ECH74115_3920))

138. ribonucleoside-diphosphate reductase (UDP), EC 1.17.4.1
   UDP + Reduced thioredoxin -> Oxidized thioredoxin + dUDP + H2O  (cytosol)
   Genes: ((ECH74115_3368 and ECH74115_3369) and ECH74115_5214) or ((ECH74115_3368 and ECH74115_3369) and ECH74115_3819)

139. ribonucleoside-diphosphate reductase (UDP) (glutaredoxin)
   glutaredoxin (reduced) + UDP -> glutaredoxin (oxidized) + dUDP + H2O  (cytosol)
   Genes: (ECH74115_1003 and (ECH74115_3919 and ECH74115_3920)) or (ECH74115_1443 and (ECH74115_3919 and ECH74115_3920)) or (ECH74115_4983 and (ECH74115_3919 and ECH74115_3920)) or (ECH74115_2366 and (ECH74115_3919 and ECH74115_3920))

140. ribonucleoside-triphosphate reductase (ATP) (flavodoxin)
   2 Flavodoxin reduced + ATP + 2 H+ -> 2 flavodoxin semi oxidized + H2O + dATP  (cytosol)
   Genes: (ECH74115_0779 and ECH74115_5379 and ECH74115_5758 and ECH74115_5756) or (ECH74115_4186 and ECH74115_5379 and ECH74115_5758 and ECH74115_5756) or (ECH74115_0779 and ECH74115_5758) or (ECH74115_4186 and ECH74115_5758)

141. ribonucleoside-triphosphate reductase (GTP) (flavodoxin)
   GTP + 2 Flavodoxin reduced + 2 H+ -> 2 flavodoxin semi oxidized + dGTP + H2O  (cytosol)
   Genes: (ECH74115_0779 and ECH74115_5379 and ECH74115_5758 and ECH74115_5756) or (ECH74115_4186 and ECH74115_5379 and ECH74115_5758 and ECH74115_5756) or (ECH74115_0779 and ECH74115_5758) or (ECH74115_4186 and ECH74115_5758)

Genes: ECH74115_5730, ECH74115_1246, ECH74115_2335, ECH74115_5095, ECH74115_0566, ECH74115_5244, ECH74115_4702, ECH74115_4348, ECH74115_0559, ECH74115_2824, ECH74115_0054, ECH74115_4180, ECH74115_0410, ECH74115_3275, ECH74115_3003, ECH74115_1071, ECH74115_3002, ECH74115_5020, ECH74115_1477, ECH74115_3279, ECH74115_3278, ECH74115_1724, ECH74115_5897, ECH74115_5899, ECH74115_5010, ECH74115_3392, ECH74115_0569, ECH74115_4173, ECH74115_0283, ECH74115_0133, ECH74115_4156, ECH74115_4157, ECH74115_4158, ECH74115_0032, ECH74115_1245, ECH74115_2155, ECH74115_3743, ECH74115_0728, ECH74115_3430, ECH74115_3995, ECH74115_5886, ECH74115_0572, ECH74115_5558, ECH74115_0741, ECH74115_5677, ECH74115_5909, ECH74115_1216, ECH74115_0107, ECH74115_4041, ECH74115_4257, ECH74115_2479, ECH74115_2601, ECH74115_0170, dosP, rutC, ECH74115_5272, ECH74115_1249, ECH74115_1244, ECH74115_3368, ECH74115_3369, ECH74115_3819, ECH74115_5214, ECH74115_1443, ECH74115_3919, ECH74115_3920, ECH74115_4983, ECH74115_2366, ECH74115_1003, ECH74115_0779, ECH74115_5379, ECH74115_5758, ECH74115_5756, ECH74115_4186, ECH74115_4093, ECH74115_0181, ECH74115_3720, ECH74115_1248, xapA

Subsystem: Nucleotide Salvage Pathway